Bile acid metabolism in Escherichia coli KTE12
Subsystem of AGORA2 Escherichia coli KTE12, a genome-scale metabolic model of Escherichia coli KTE12, version 2.01. It holds 6 reactions and 2 genes.

- Cholate + Nicotinamide adenine dinucleotide <-> 3alpha,12alpha-Dihydroxy-7-oxo-5beta-cholanate + proton + Nicotinamide adenine dinucleotide - reduced in the cytosol. 7-alpha-hydroxysteroid dehydrogenase, no gene assigned.
- Cholate [periplasm] + Nicotinamide adenine dinucleotide [cytosol] <-> 3alpha,12alpha-Dihydroxy-7-oxo-5beta-cholanate [periplasm] + proton [cytosol] + Nicotinamide adenine dinucleotide - reduced [cytosol]. 7-alpha hydroxysteroid dehydrogenase, NAD+ dependent, cholate specific, periplasmatic, no gene assigned.
- chenodeoxycholate [periplasm] + Nicotinamide adenine dinucleotide [cytosol] <-> 7-Dehydrochenodeoxycholate [periplasm] + proton [cytosol] + Nicotinamide adenine dinucleotide - reduced [cytosol]. 7-alpha hydroxysteroid dehydrogenase, NAD+ dependent, chenodeoxycholate specific, periplasmatic, no gene assigned.
- Glycodeoxycholic Acid + Water -> deoxycholic acid + Glycine + proton in the periplasm. Glycodeoxycholate hydrolysis by bile salt hydrolase (EC 3.5.1.24), periplasmatic, no gene assigned.
- 3alpha,7alpha,12alpha,24-Tetrahydroxy-5beta-cholestanoyl-CoA + Nicotinamide adenine dinucleotide <-> 3alpha,7alpha,12alpha-trihydroxy-24-oxo-5beta-cholestan-26-oyl-CoA(4-) + proton + Nicotinamide adenine dinucleotide - reduced in the cytosol. rxn03289, encoded by WCQ_RS00665 or WCQ_RS08400.
- Water + Taurodeoxycholic acid -> deoxycholic acid + Taurine in the periplasm. Taurodeoxycholate hydrolysis by bile salt hydrolase (EC 3.5.1.24), periplasmatic, no gene assigned.